A KEGG organism pathway
Organism: Dactylosporangium aurantiacum (Prokaryotes > Bacteria > Actinomycetota > Dactylosporangium) (part 3 of 9)
Projected from a reference pathway through KEGG orthologs, so not all of it need apply to this organism.

Reaction sequence 30
Step 3: New starting compound: S-Adenosyl-L-methionine <=> S-Adenosylmethioninamine. S-Adenosyl-L-methionine + H+ <=> S-Adenosylmethioninamine + CO2 (R00178, EC 4.1.1.50). Catalysed by S-adenosylmethionine decarboxylase: speD (Daura_32015).
Step 4: S-Adenosylmethioninamine + Putrescine <=> Spermidine. S-Adenosylmethioninamine + Putrescine <=> 5'-Methylthioadenosine + Spermidine (R01920, EC 2.5.1.16). Catalysed by spermidine synthase: Daura_35820.

Reaction sequence 31
Step 1: alpha-D-Glucose <=> alpha-D-Glucose 6-phosphate. Reaction R01786 (Daura_02390, Daura_19155, Daura_35985, Daura_43060), as in step 1 of reaction sequence 7. Alternatively: Reaction R02189 (Daura_33670, Daura_39305), as in step 1 of reaction sequence 7.
Step 2: alpha-D-Glucose 6-phosphate <=> D-Glucose 1-phosphate. D-Glucose 1-phosphate <=> alpha-D-Glucose 6-phosphate (R00959, EC 5.4.2.2). Catalysed by phosphoglucomutase: pgm (Daura_26000).
Step 3: D-Glucose 1-phosphate <=> UDP-glucose. UTP + D-Glucose 1-phosphate <=> Diphosphate + UDP-glucose (R00289, EC 2.7.7.9). Catalysed by UTP--glucose-1-phosphate uridylyltransferase: Daura_03795.

Reaction sequence 32
Step 1: Glycine + Lipoylprotein <=> [Protein]-S8-aminomethyldihydrolipoyllysine + CO2 (R03425, EC 1.4.4.2). Catalysed by glycine cleavage system P protein (glycine dehydrogenase): gcvP (Daura_26795).
Step 2: [Protein]-S8-aminomethyldihydrolipoyllysine + Tetrahydrofolate <=> Dihydrolipoylprotein + 5,10-Methylenetetrahydrofolate + Ammonia (R04125, EC 2.1.2.10). Catalysed by glycine cleavage system T protein (aminomethyltransferase): gcvT (Daura_43300).
Step 3: Dihydrolipoylprotein <=> Lipoylprotein. Dihydrolipoylprotein + NAD+ <=> Lipoylprotein + NADH + H+ (R03815, EC 1.8.1.4). Catalysed by dihydrolipoyl dehydrogenase: lpdA.
Step 4: From the substrate of step 2: Glycine + Tetrahydrofolate <=> Ammonia + 5,10-Methylenetetrahydrofolate. Glycine + Tetrahydrofolate + NAD+ <=> 5,10-Methylenetetrahydrofolate + Ammonia + CO2 + NADH + H+ (R01221, EC 1.4.1.27). Catalysed by glycine cleavage system P protein (glycine dehydrogenase): gcvP; dihydrolipoyl dehydrogenase: lpdA; glycine cleavage system T protein (aminomethyltransferase): gcvT; glycine cleavage system H protein: gcvH (Daura_35865).

Reaction sequence 33
Step 1: D-Galactose <=> alpha-D-Galactose (R10619, EC 5.1.3.3). Catalysed by aldose 1-epimerase: Daura_49085.
Step 2: alpha-D-Galactose <=> alpha-D-Galactose 1-phosphate. ATP + alpha-D-Galactose <=> ADP + alpha-D-Galactose 1-phosphate (R01092, EC 2.7.1.6). Catalysed by galactokinase: galK (Daura_43855).
Step 3: alpha-D-Galactose 1-phosphate + UDP-glucose <=> UDP-alpha-D-galactose + D-Glucose 1-phosphate. UDP-glucose + alpha-D-Galactose 1-phosphate <=> D-Glucose 1-phosphate + UDP-alpha-D-galactose (R00955, EC 2.7.7.12). Catalysed by UDPglucose--hexose-1-phosphate uridylyltransferase: galT (Daura_43850).
Step 4: UDP-alpha-D-galactose <=> UDP-glucose. UDP-glucose <=> UDP-alpha-D-galactose (R00291, EC 5.1.3.2). Catalysed by UDP-glucose 4-epimerase: Daura_02145, Daura_03305, galE (Daura_03390), galE (Daura_04310), galE (Daura_11910), galE (Daura_15900).

Reaction sequence 34
Step 1: 3-Methyl-2-oxobutanoic acid + Acetyl-CoA <=> alpha-Isopropylmalate. alpha-Isopropylmalate + CoA <=> Acetyl-CoA + 3-Methyl-2-oxobutanoic acid + H2O (R01213, EC 2.3.3.13). Catalysed by 2-isopropylmalate synthase: cimA (Daura_07305), leuA (Daura_49235).
Step 2: alpha-Isopropylmalate => (2R,3S)-3-Isopropylmalate. alpha-Isopropylmalate <=> 2-Isopropylmaleate + H2O (R03968, EC 4.2.1.33). Catalysed by 3-isopropylmalate/(R)-2-methylmalate dehydratase large subunit: leuC (Daura_07475); 3-isopropylmalate/(R)-2-methylmalate dehydratase small subunit: leuD (Daura_07480). Then: (2R,3S)-3-Isopropylmalate <=> 2-Isopropylmaleate + H2O (R04001, EC 4.2.1.33). Catalysed by 3-isopropylmalate/(R)-2-methylmalate dehydratase large subunit: leuC; 3-isopropylmalate/(R)-2-methylmalate dehydratase small subunit: leuD.
Step 3: (2R,3S)-3-Isopropylmalate <=> 4-Methyl-2-oxopentanoate. (2R,3S)-3-Isopropylmalate + NAD+ <=> (2S)-2-Isopropyl-3-oxosuccinate + NADH + H+ (R04426, EC 1.1.1.85). Catalysed by 3-isopropylmalate dehydrogenase: Daura_07285. Then: 4-Methyl-2-oxopentanoate + CO2 <=> (2S)-2-Isopropyl-3-oxosuccinate (R01652). Non-enzymatic.

Reaction sequence 35
Step 1: D-Glucose 1-phosphate <=> dTDP-glucose. dTTP + D-Glucose 1-phosphate <=> Diphosphate + dTDP-glucose (R02328, EC 2.7.7.24). Catalysed by glucose-1-phosphate thymidylyltransferase: rfbA (Daura_36910), Daura_37935.
Step 2: dTDP-glucose <=> dTDP-4-oxo-6-deoxy-D-glucose. dTDP-glucose <=> dTDP-4-oxo-6-deoxy-D-glucose + H2O (R06513, EC 4.2.1.46). Catalysed by dTDP-glucose 4,6-dehydratase: rfbB (Daura_36915), Daura_50785.
Step 3: dTDP-4-oxo-6-deoxy-D-glucose <=> dTDP-4-dehydro-beta-L-rhamnose (R06514, EC 5.1.3.13). Catalysed by dTDP-4-dehydrorhamnose 3,5-epimerase: Daura_36905.
Step 4: dTDP-4-dehydro-beta-L-rhamnose <=> dTDP-L-rhamnose. dTDP-L-rhamnose + NADP+ <=> dTDP-4-dehydro-beta-L-rhamnose + NADPH + H+ (R02777, EC 1.1.1.133). Catalysed by dTDP-4-dehydrorhamnose reductase: Daura_26445, rfbD (Daura_36920), Daura_40845.

Reaction sequence 36 (genes listed for only part of it)
Step 1: D-Glucose 1-phosphate <=> UDP-glucose. Reaction R00289 (Daura_03795), as in step 3 of reaction sequence 31.
Step 2: UDP-glucose <=> Amylose. UDP-glucose + Amylose <=> UDP + Amylose (R00292, EC 2.4.1.11). Catalysed by glycogen synthase: Daura_10815.
Step 3: From the substrate of step 1: D-Glucose 1-phosphate <=> ADP-glucose. ATP + D-Glucose 1-phosphate <=> Diphosphate + ADP-glucose (R00948, EC 2.7.7.27). Catalysed by glucose-1-phosphate adenylyltransferase: glgC (Daura_36545).
Step 4: ADP-glucose <=> Amylose. Reaction R02421. No gene is listed for this step.
Step 5: Amylose <=> Starch (R02110, EC 2.4.1.18). Catalysed by 1,4-alpha-glucan branching enzyme: glgB (Daura_36565).

Reaction sequence 37
Step 1: Octanoyl-[acp] <=> [Lipoyl-carrier protein E2]-N6-octanoyl-L-lysine. Octanoyl-[acp] + Lipoyl-carrier protein E2 <=> [Lipoyl-carrier protein E2]-N6-octanoyl-L-lysine + Acyl-carrier protein (R12427, EC 2.3.1.181). Catalysed by lipoyl(octanoyl) transferase: lipB (Daura_43335).
Step 2: [Lipoyl-carrier protein E2]-N6-octanoyl-L-lysine <=> Enzyme N6-(dihydrolipoyl)lysine. [Lipoyl-carrier protein E2]-N6-octanoyl-L-lysine + [Fe-S] cluster scaffold protein carrying a [4Fe-4S]2+ cluster + 2 S-Adenosyl-L-methionine + 2 Reduced [2Fe-2S] ferredoxin + 8 H+ <=> Enzyme N6-(dihydrolipoyl)lysine + [Fe-S] cluster scaffold protein + 2 Hydrogen sulfide + 4 Fe2+ + 2 L-Methionine + 2 5'-Deoxyadenosine + 2 Oxidized [2Fe-2S] ferredoxin (R12423, EC 2.8.1.8). Catalysed by lipoyl synthase: lipA (Daura_43345).
Step 3: From the substrate of step 1: Octanoyl-[acp] <=> [Glycine cleavage system H]-N6-octanoyl-L-lysine. Octanoyl-[acp] + Glycine cleavage system H <=> [Glycine cleavage system H]-N6-octanoyl-L-lysine + Acyl-carrier protein (R12428, EC 2.3.1.181). Catalysed by lipoyl(octanoyl) transferase: lipB.
Step 4: [Glycine cleavage system H]-N6-octanoyl-L-lysine <=> Dihydrolipoylprotein. [Glycine cleavage system H]-N6-octanoyl-L-lysine + [Fe-S] cluster scaffold protein carrying a [4Fe-4S]2+ cluster + 2 S-Adenosyl-L-methionine + 2 Reduced [2Fe-2S] ferredoxin + 8 H+ <=> Dihydrolipoylprotein + [Fe-S] cluster scaffold protein + 2 Hydrogen sulfide + 4 Fe2+ + 2 L-Methionine + 2 5'-Deoxyadenosine + 2 Oxidized [2Fe-2S] ferredoxin (R12424, EC 2.8.1.8). Catalysed by lipoyl synthase: lipA.

Reaction sequence 38
Step 1: L-Ornithine <=> L-Glutamate 5-semialdehyde. L-Ornithine + 2-Oxoglutarate <=> L-Glutamate 5-semialdehyde + L-Glutamate (R00667, EC 2.6.1.13). Catalysed by ornithine--oxo-acid transaminase: rocD (Daura_43890).
Step 2: L-Glutamate 5-semialdehyde <=> (S)-1-Pyrroline-5-carboxylate. L-Glutamate 5-semialdehyde <=> (S)-1-Pyrroline-5-carboxylate + H2O (R03314). Non-enzymatic.
Step 3: (S)-1-Pyrroline-5-carboxylate <=> L-Proline. L-Proline + NAD+ <=> (S)-1-Pyrroline-5-carboxylate + NADH + H+ (R01248, EC 1.5.1.2). Catalysed by pyrroline-5-carboxylate reductase: proC (Daura_42990). Alternatively: L-Proline + NADP+ <=> (S)-1-Pyrroline-5-carboxylate + NADPH + H+ (R01251, EC 1.5.1.2). Catalysed by pyrroline-5-carboxylate reductase: proC.
Step 4: L-Proline <=> (S)-1-Pyrroline-5-carboxylate. L-Proline + Quinone <=> (S)-1-Pyrroline-5-carboxylate + Hydroquinone (R01253, EC 1.5.5.2). Catalysed by proline dehydrogenase: Daura_03270.

Reaction sequence 39
Step 1: Dimethylallyl diphosphate + Isopentenyl diphosphate <=> Geranyl diphosphate. Dimethylallyl diphosphate + Isopentenyl diphosphate <=> Diphosphate + Geranyl diphosphate (R01658, EC 2.5.1.1). Catalysed by geranylgeranyl diphosphate synthase, type I: Daura_42860.
Step 2: Geranyl diphosphate + Isopentenyl diphosphate <=> trans,trans-Farnesyl diphosphate. Geranyl diphosphate + Isopentenyl diphosphate <=> Diphosphate + trans,trans-Farnesyl diphosphate (R02003, EC 2.5.1.10). Catalysed by geranylgeranyl diphosphate synthase, type I: Daura_42860.
Step 3: trans,trans-Farnesyl diphosphate + Isopentenyl diphosphate <=> Geranylgeranyl diphosphate. trans,trans-Farnesyl diphosphate + Isopentenyl diphosphate <=> Diphosphate + Geranylgeranyl diphosphate (R02061, EC 2.5.1.29). Catalysed by geranylgeranyl diphosphate synthase, type I: Daura_42860.

Reaction sequence 40
Step 1: L-Glutamate <=> L-Glutamyl 5-phosphate. ATP + L-Glutamate <=> ADP + L-Glutamyl 5-phosphate (R00239, EC 2.7.2.11). Catalysed by glutamate 5-kinase: Daura_48315.
Step 2: L-Glutamyl 5-phosphate <=> L-Glutamate 5-semialdehyde. L-Glutamate 5-semialdehyde + Orthophosphate + NADP+ <=> L-Glutamyl 5-phosphate + NADPH + H+ (R03313, EC 1.2.1.41). Catalysed by glutamate-5-semialdehyde dehydrogenase: Daura_11575.
Step 3: L-Glutamate 5-semialdehyde <=> (S)-1-Pyrroline-5-carboxylate. L-Glutamate 5-semialdehyde <=> (S)-1-Pyrroline-5-carboxylate + H2O (R03314). Non-enzymatic.
Step 4: (S)-1-Pyrroline-5-carboxylate <=> L-Proline. Reaction R01251 (proC), as in step 3 of reaction sequence 38.

Reaction sequence 41
Step 1: Nitrate <=> Nitrite. Nitrite + Acceptor + H2O <=> Nitrate + Reduced acceptor (R00798, EC 1.7.99.-). Catalysed by nitrate reductase / nitrite oxidoreductase, alpha subunit: Daura_17840; nitrate reductase / nitrite oxidoreductase, beta subunit: narH (Daura_17845); nitrate reductase gamma subunit: narI (Daura_17855). Alternatively: Nitrate + Hydroquinone <=> Nitrite + Quinone + H2O (R09497, EC 1.7.5.1). Catalysed by nitrate reductase / nitrite oxidoreductase, alpha subunit: Daura_17840; nitrate reductase / nitrite oxidoreductase, beta subunit: narH; nitrate reductase gamma subunit: narI.
Step 2: Nitrite <=> Ammonia. Ammonia + 3 NAD+ + 2 H2O <=> Nitrite + 3 NADH + 3 H+ (R00787, EC 1.7.1.15). Catalysed by nitrite reductase (NADH) large subunit: nirB (Daura_26475), nirB (Daura_47885); nitrite reductase (NADH) small subunit: Daura_26480, nirD (Daura_47890).

Reaction sequence 42
Step 1: Pyruvate + Thiamin diphosphate => 2-(alpha-Hydroxyethyl)thiamine diphosphate. Pyruvate + Thiamin diphosphate <=> 2-(alpha-Hydroxyethyl)thiamine diphosphate + CO2 (R00014, EC 1.2.4.1, 2.2.1.6). Catalysed by pyruvate dehydrogenase E1 component subunit alpha: pdhA (Daura_21480); pyruvate dehydrogenase E1 component subunit beta: Daura_21475; pyruvate dehydrogenase E1 component: aceE (Daura_43615); acetolactate synthase I/II/III large subunit: Daura_07255, Daura_28320; acetolactate synthase I/III small subunit: ilvN.
Step 2: 2-(alpha-Hydroxyethyl)thiamine diphosphate + Enzyme N6-(lipoyl)lysine <=> [Dihydrolipoyllysine-residue acetyltransferase] S-acetyldihydrolipoyllysine + Thiamin diphosphate (R03270, EC 1.2.4.1). Catalysed by pyruvate dehydrogenase E1 component subunit alpha: pdhA; pyruvate dehydrogenase E1 component subunit beta: Daura_21475; pyruvate dehydrogenase E1 component: aceE.
Step 3: [Dihydrolipoyllysine-residue acetyltransferase] S-acetyldihydrolipoyllysine => Acetyl-CoA + Enzyme N6-(dihydrolipoyl)lysine. Acetyl-CoA + Enzyme N6-(dihydrolipoyl)lysine <=> CoA + [Dihydrolipoyllysine-residue acetyltransferase] S-acetyldihydrolipoyllysine (R02569, EC 2.3.1.12). Catalysed by pyruvate dehydrogenase E2 component (dihydrolipoyllysine-residue acetyltransferase): sucB (Daura_43320).
  Alternative to steps 1-3: Pyruvate <=> Acetyl-CoA. Pyruvate + CoA + NAD+ <=> Acetyl-CoA + CO2 + NADH + H+ (R00209, EC 1.2.1.104). Catalysed by pyruvate dehydrogenase E1 component subunit alpha: pdhA; pyruvate dehydrogenase E1 component subunit beta: Daura_21475; pyruvate dehydrogenase E1 component: aceE; dihydrolipoyl dehydrogenase: lpdA; pyruvate dehydrogenase E2 component (dihydrolipoyllysine-residue acetyltransferase): sucB. Alternatively: 2 Reduced ferredoxin + Acetyl-CoA + CO2 + 2 H+ <=> 2 Oxidized ferredoxin + Pyruvate + CoA (R01196, EC 1.2.7.11). Catalysed by 2-oxoglutarate/2-oxoacid ferredoxin oxidoreductase subunit alpha: Daura_03460, Daura_27395; 2-oxoglutarate/2-oxoacid ferredoxin oxidoreductase subunit beta: Daura_03455, Daura_27390.
Step 4: Enzyme N6-(dihydrolipoyl)lysine <=> Enzyme N6-(lipoyl)lysine. Reaction R07618 (lpdA), as in step 6 of reaction sequence 2.

Reaction sequence 43
Step 1: Phosphatidylethanolamine <=> Phosphatidyl-N-methylethanolamine. S-Adenosyl-L-methionine + Phosphatidylethanolamine <=> S-Adenosyl-L-homocysteine + Phosphatidyl-N-methylethanolamine (R02056, EC 2.1.1.17). Catalysed by phosphatidylethanolamine/phosphatidyl-N-methylethanolamine N-methyltransferase: Daura_26420.
Step 2: Phosphatidyl-N-methylethanolamine <=> Phosphatidyl-N-dimethylethanolamine. S-Adenosyl-L-methionine + Phosphatidyl-N-methylethanolamine <=> S-Adenosyl-L-homocysteine + Phosphatidyl-N-dimethylethanolamine (R03424, EC 2.1.1.71). Catalysed by phosphatidylethanolamine/phosphatidyl-N-methylethanolamine N-methyltransferase: Daura_26420.
Step 3: Phosphatidyl-N-dimethylethanolamine <=> Phosphatidylcholine. S-Adenosyl-L-methionine + Phosphatidyl-N-dimethylethanolamine <=> S-Adenosyl-L-homocysteine + Phosphatidylcholine (R01320, EC 2.1.1.71). Catalysed by phosphatidylethanolamine/phosphatidyl-N-methylethanolamine N-methyltransferase: Daura_26420.

Reaction sequence 44
Step 1: D-Fructose 6-phosphate <=> D-Mannose 6-phosphate. D-Mannose 6-phosphate <=> D-Fructose 6-phosphate (R00772, EC 5.3.1.8). Catalysed by mannose-6-phosphate isomerase: manA (Daura_46840).
Step 2: D-Mannose 6-phosphate <=> D-Mannose 1-phosphate (R01818, EC 5.4.2.8). Catalysed by phosphomannomutase: Daura_04475, Daura_46860.
Step 3: D-Mannose 1-phosphate <=> GDP-mannose. GTP + D-Mannose 1-phosphate <=> Diphosphate + GDP-mannose (R00885, EC 2.7.7.13). Catalysed by mannose-1-phosphate guanylyltransferase: Daura_23775; mannose-1-phosphate guanylyltransferase: Daura_46990.

Reaction sequence 45
Step 1: GDP-mannose <=> GDP-4-dehydro-6-deoxy-D-mannose. GDP-mannose <=> GDP-4-dehydro-6-deoxy-D-mannose + H2O (R00888, EC 4.2.1.47). Catalysed by GDPmannose 4,6-dehydratase: Daura_25160.
Step 2: GDP-4-dehydro-6-deoxy-D-mannose <=> GDP-6-deoxy-D-mannose. GDP-6-deoxy-D-mannose + NAD+ <=> GDP-4-dehydro-6-deoxy-D-mannose + NADH + H+ (R03397, EC 1.1.1.281). Catalysed by GDP-4-dehydro-6-deoxy-D-mannose reductase: Daura_25160. Alternatively: GDP-6-deoxy-D-mannose + NADP+ <=> GDP-4-dehydro-6-deoxy-D-mannose + NADPH + H+ (R03399, EC 1.1.1.281). Catalysed by GDP-4-dehydro-6-deoxy-D-mannose reductase: Daura_25160.

Reaction sequence 46
Step 1: L-Serine + L-Homocysteine <=> L-Cystathionine. L-Serine + L-Homocysteine <=> L-Cystathionine + H2O (R01290, EC 4.2.1.22). Catalysed by cystathionine beta-synthase: Daura_47345.
Step 2: L-Cystathionine <=> L-Cysteine. L-Cystathionine + H2O <=> L-Cysteine + Ammonia + 2-Oxobutanoate (R01001, EC 4.4.1.1). Catalysed by cystathionine gamma-lyase: Daura_07525, Daura_32545.

Reaction sequence 47
Step 1: Acetyl-CoA <=> Acetyl phosphate. Acetyl-CoA + Orthophosphate <=> CoA + Acetyl phosphate (R00230, EC 2.3.1.8). Catalysed by phosphate acetyltransferase: pta (Daura_12010).
Step 2: Acetyl phosphate <=> Acetate. ATP + Acetate <=> ADP + Acetyl phosphate (R00315, EC 2.7.2.1). Catalysed by acetate kinase: Daura_12015.

Reaction sequence 48
Step 1: UDP-N-acetyl-alpha-D-glucosamine <=> UDP-N-acetyl-D-mannosamine (R00420, EC 5.1.3.14). Catalysed by UDP-N-acetylglucosamine 2-epimerase (non-hydrolysing): wecB (Daura_10725).
Step 2: UDP-N-acetyl-D-mannosamine <=> UDP-N-acetyl-D-mannosaminouronate. UDP-N-acetyl-D-mannosamine + 2 NAD+ + H2O <=> UDP-N-acetyl-D-mannosaminouronate + 2 NADH + 2 H+ (R03317, EC 1.1.1.336). Catalysed by UDP-N-acetyl-D-mannosaminuronic acid dehydrogenase: Daura_25535.

Reaction sequence 49 (genes listed for only part of it)
Step 1: Acetyl-CoA <=> Pyruvate. Reaction R01196 (Daura_03460, Daura_27395, Daura_03455, Daura_27390), as in the alternative to steps 1-3 of reaction sequence 42.
Step 2: Pyruvate <=> Phosphoenolpyruvate. ATP + Pyruvate + Orthophosphate <=> AMP + Phosphoenolpyruvate + Diphosphate (R00206, EC 2.7.9.1). Catalysed by pyruvate, orthophosphate dikinase: ppdK (Daura_18210), ppdK (Daura_44560).
Step 3: Phosphoenolpyruvate <=> Oxaloacetate. Orthophosphate + Oxaloacetate <=> H2O + Phosphoenolpyruvate + CO2 (R00345, EC 4.1.1.31). Catalysed by phosphoenolpyruvate carboxylase: ppc (Daura_47560).
  Alternative to steps 2-3: Pyruvate <=> Oxaloacetate. ATP + Pyruvate + HCO3- <=> ADP + Orthophosphate + Oxaloacetate (R00344, EC 6.4.1.1). Catalysed by pyruvate carboxylase subunit A: Daura_00165.
Step 4: Oxaloacetate <=> (S)-Malate. Reaction R00342 (Daura_33715), as in step 10 of reaction sequence 2.
Step 5: (S)-Malate <=> Fumarate. Reaction R01082 (Daura_01475, Daura_01520, fumC), as in step 9 of reaction sequence 2.
Step 6: Fumarate <=> Succinate. Reaction R02164 (Daura_04855, Daura_14160, Daura_04850, Daura_14165, Daura_14155), as in step 8 of reaction sequence 2.
Step 7: Succinate <=> Succinyl-CoA. Reaction R00405 (sucD, sucC), as in step 7 of reaction sequence 2.
Step 8: Succinyl-CoA <=> 2-Oxoglutarate. Reaction R01197 (Daura_03460, Daura_27395, Daura_03455, Daura_27390, Daura_27380), as in the alternative to steps 4-5 of reaction sequence 2.
Step 9: 2-Oxoglutarate <=> Isocitrate. Reaction R00267 (Daura_31585, Daura_47590), as in step 3 of reaction sequence 2.
Step 10: Isocitrate <=> cis-Aconitate. Reaction R01900 (Daura_09785), as in step 2 of reaction sequence 2.
Step 11: cis-Aconitate <=> Citrate. Reaction R01325 (Daura_09785), as in step 2 of reaction sequence 2.
Step 12: Citrate <=> (3S)-Citryl-CoA. Reaction R01322. No gene is listed for this step.
Step 13: (3S)-Citryl-CoA <=> Oxaloacetate + Acetyl-CoA. Reaction R00354. No gene is listed for this step.

Reaction sequence 50
Step 1: Uroporphyrinogen III <=> Precorrin 2. Reaction R03194 (cobA, Daura_03375), as in step 6 of reaction sequence 15.
Step 2: Precorrin 2 <=> Precorrin 3A. S-Adenosyl-L-methionine + Precorrin 2 <=> S-Adenosyl-L-homocysteine + Precorrin 3A + H+ (R03948, EC 2.1.1.130). Catalysed by precorrin-2 C20-methyltransferase / precorrin-3B C17-methyltransferase: Daura_12580.
Step 3: Precorrin 3A <=> Precorrin 3B. Precorrin 3A + Oxygen + NADH + H+ <=> Precorrin 3B + NAD+ + H2O (R05217, EC 1.14.13.83). Catalysed by precorrin-3B synthase: Daura_12570.
Step 4: Precorrin 3B <=> Precorrin 4. S-Adenosyl-L-methionine + Precorrin 3B <=> S-Adenosyl-L-homocysteine + Precorrin 4 (R05180, EC 2.1.1.131). Catalysed by precorrin-2 C20-methyltransferase / precorrin-3B C17-methyltransferase: Daura_12580.
Step 5: Precorrin 4 <=> Precorrin 5. S-Adenosyl-L-methionine + Precorrin 4 <=> S-Adenosyl-L-homocysteine + Precorrin 5 (R05181, EC 2.1.1.133). Catalysed by precorrin-4/cobalt-precorrin-4 C11-methyltransferase: cobM (Daura_12450).
Step 6: Precorrin 5 <=> Precorrin 6X. Precorrin 6X + Acetate + S-Adenosyl-L-homocysteine <=> Precorrin 5 + S-Adenosyl-L-methionine + H2O (R05219, EC 2.1.1.152). Catalysed by precorrin-6A synthase: cobF (Daura_44615).
Step 7: Precorrin 6X <=> Precorrin 6Y. Precorrin 6Y + NADP+ <=> Precorrin 6X + NADPH + H+ (R05150, EC 1.3.1.54). Catalysed by precorrin-6A/cobalt-precorrin-6A reductase: Daura_12530.
Step 8: Precorrin 6Y <=> Precorrin 8X. 2 S-Adenosyl-L-methionine + Precorrin 6Y <=> 2 S-Adenosyl-L-homocysteine + Precorrin 8X + CO2 (R05149, EC 2.1.1.132). Catalysed by precorrin-6B C5,15-methyltransferase / cobalt-precorrin-6B C5,C15-methyltransferase: cbiE (Daura_12445).
Step 9: Precorrin 8X <=> Hydrogenobyrinate (R05177, EC 5.4.99.61). Catalysed by precorrin-8X/cobalt-precorrin-8 methylmutase: Daura_12575.
Step 10: Hydrogenobyrinate <=> Hydrogenobyrinate a,c diamide. Hydrogenobyrinate + 2 L-Glutamine + 2 ATP + 2 H2O <=> Hydrogenobyrinate a,c diamide + 2 Orthophosphate + 2 L-Glutamate + 2 ADP (R05224, EC 6.3.5.9). Catalysed by cobyrinic acid a,c-diamide synthase: Daura_12440.
Step 11: Hydrogenobyrinate a,c diamide <=> Cob(II)yrinate a,c diamide. Hydrogenobyrinate a,c diamide + Cobalt ion + ATP + H2O <=> Cob(II)yrinate a,c diamide + Orthophosphate + ADP + H+ (R05227, EC 6.6.1.2). Catalysed by cobaltochelatase CobN: cobN (Daura_12565).

Reaction sequence 51 (genes listed for only part of it)
Step 1: GTP <=> Formamidopyrimidine nucleoside triphosphate. GTP + H2O <=> Formamidopyrimidine nucleoside triphosphate (R00428, EC 3.5.4.16). Catalysed by GTP cyclohydrolase IA: folE (Daura_02720).
Step 2: Formamidopyrimidine nucleoside triphosphate <=> 2,5-Diaminopyrimidine nucleoside triphosphate. Formamidopyrimidine nucleoside triphosphate + H2O <=> 2,5-Diaminopyrimidine nucleoside triphosphate + Formate (R05046, EC 3.5.4.16). Catalysed by GTP cyclohydrolase IA: folE.
Step 3: 2,5-Diaminopyrimidine nucleoside triphosphate <=> 2,5-Diamino-6-(5'-triphosphoryl-3',4'-trihydroxy-2'-oxopentyl)-amino-4-oxopyrimidine (R05048, EC 3.5.4.16). Catalysed by GTP cyclohydrolase IA: folE.
Step 4: 2,5-Diamino-6-(5'-triphosphoryl-3',4'-trihydroxy-2'-oxopentyl)-amino-4-oxopyrimidine <=> 7,8-Dihydroneopterin 3'-triphosphate. 7,8-Dihydroneopterin 3'-triphosphate + H2O <=> 2,5-Diamino-6-(5'-triphosphoryl-3',4'-trihydroxy-2'-oxopentyl)-amino-4-oxopyrimidine (R04639, EC 3.5.4.16). Catalysed by GTP cyclohydrolase IA: folE.
Step 5: 7,8-Dihydroneopterin 3'-triphosphate <=> Dihydroneopterin phosphate. Reaction R04638. No gene is listed for this step.
Step 6: Dihydroneopterin phosphate <=> 7,8-Dihydroneopterin. Reaction R04621. No gene is listed for this step.
  Alternative to steps 5-6: 7,8-Dihydroneopterin 3'-triphosphate <=> 7,8-Dihydroneopterin. 7,8-Dihydroneopterin 3'-triphosphate + 3 H2O <=> 7,8-Dihydroneopterin + 3 Orthophosphate (R04620, EC 3.1.3.1). Catalysed by alkaline phosphatase D: family.
Step 7: 7,8-Dihydroneopterin <=> 6-(Hydroxymethyl)-7,8-dihydropterin. 7,8-Dihydroneopterin <=> Glycolaldehyde + 6-(Hydroxymethyl)-7,8-dihydropterin (R03504, EC 4.1.2.25). Catalysed by 7,8-dihydroneopterin aldolase/epimerase/oxygenase: folB (Daura_02775).
Step 8: 6-(Hydroxymethyl)-7,8-dihydropterin <=> 6-Hydroxymethyl-7,8-dihydropterin diphosphate. ATP + 6-(Hydroxymethyl)-7,8-dihydropterin <=> AMP + 6-Hydroxymethyl-7,8-dihydropterin diphosphate (R03503, EC 2.7.6.3). Catalysed by 2-amino-4-hydroxy-6-hydroxymethyldihydropteridine diphosphokinase: folK (Daura_02780).
Step 9: From the product of step 7: 6-(Hydroxymethyl)-7,8-dihydropterin <=> Dihydropteroate. 6-(Hydroxymethyl)-7,8-dihydropterin + 4-Aminobenzoate <=> Dihydropteroate + H2O (R03066, EC 2.5.1.15). Catalysed by dihydropteroate synthase: folP (Daura_02770).
Step 10: From the product of step 8: 6-Hydroxymethyl-7,8-dihydropterin diphosphate <=> Dihydropteroate. 6-Hydroxymethyl-7,8-dihydropterin diphosphate + 4-Aminobenzoate <=> Diphosphate + Dihydropteroate (R03067, EC 2.5.1.15). Catalysed by dihydropteroate synthase: folP.
Step 11: Dihydropteroate <=> Dihydrofolate. ATP + Dihydropteroate + L-Glutamate <=> ADP + Orthophosphate + Dihydrofolate (R02237, EC 6.3.2.12, 6.3.2.17). Catalysed by dihydrofolate synthase / folylpolyglutamate synthase: Daura_45855.
Step 12: Dihydrofolate <=> Tetrahydrofolate. Reaction R00936 or R00939. No gene is listed for this step.

Reaction sequence 52 (genes listed for only part of it)
Step 1: Pretetramid <=> 6-Methylpretetramide. S-Adenosyl-L-methionine + Pretetramid <=> S-Adenosyl-L-homocysteine + 6-Methylpretetramide (R09189, EC 2.1.1.-). Catalysed by C-methyltransferase: Daura_37880.
Step 2: 6-Methylpretetramide <=> 4-Hydroxy-6-methylpretetramide. Reaction R05463. No gene is listed for this step.
Step 3: 4-Hydroxy-6-methylpretetramide <=> 4-Keto-anhydrotetracycline. 4-Hydroxy-6-methylpretetramide + NADPH + Oxygen + H+ <=> 4-Keto-anhydrotetracycline + NADP+ + H2O (R05462, EC 1.14.13.233). Catalysed by 6-methylpretetramide 4-monooxygenase / 4-hydroxy-6-methylpretetramide 12a-monooxygenase: Daura_37895.
  Alternative to steps 2-3: 6-Methylpretetramide <=> 4-Keto-anhydrotetracycline. 6-Methylpretetramide + 2 NADPH + 2 H+ + 2 Oxygen <=> 4-Keto-anhydrotetracycline + 2 NADP+ + 2 H2O (R09190, EC 1.14.13.232, 1.14.13.233). Catalysed by 6-methylpretetramide 4-monooxygenase / 4-hydroxy-6-methylpretetramide 12a-monooxygenase: Daura_37895.
Step 4: 4-Keto-anhydrotetracycline <=> 4-Amino-anhydrotetracycline (R09197). Catalysed by aminotransferase: dapC (Daura_37945).
Step 5: 4-Amino-anhydrotetracycline <=> Anhydrotetracycline. 4-Amino-anhydrotetracycline + 2 S-Adenosyl-L-methionine <=> Anhydrotetracycline + 2 S-Adenosyl-L-homocysteine (R09191, EC 2.1.1.335). Catalysed by 4-amino-anhydrotetracycline N4-methyltransferase: Daura_37845.
Step 6: Anhydrotetracycline <=> 5a,11a-Dehydrotetracycline. Anhydrotetracycline + Oxygen + NADPH + H+ <=> 5a,11a-Dehydrotetracycline + NADP+ + H2O (R04060, EC 1.14.13.38). Catalysed by anhydrotetracycline 6-monooxygenase / 5a,11a-dehydrotetracycline 5-monooxygenase: Daura_37815, Daura_37840.
Step 7: 5a,11a-Dehydrotetracycline <=> Tetracycline. Tetracycline + Coenzyme F420 <=> 5a,11a-Dehydrotetracycline + Reduced coenzyme F420 (R05459, EC 1.3.98.4). Catalysed by 5a,11a-dehydrotetracycline reductase: Daura_37940.
Step 8: From the product of step 6: 5a,11a-Dehydrotetracycline <=> 5a,11a-Dehydrooxytetracycline. 5a,11a-Dehydrotetracycline + NADPH + H+ + Oxygen <=> 5a,11a-Dehydrooxytetracycline + NADP+ + H2O (R09198, EC 1.14.13.234). Catalysed by anhydrotetracycline 6-monooxygenase / 5a,11a-dehydrotetracycline 5-monooxygenase: Daura_37815, Daura_37840.
Step 9: 5a,11a-Dehydrooxytetracycline <=> Oxytetracycline. Oxytetracycline + Coenzyme F420 <=> 5a,11a-Dehydrooxytetracycline + Reduced coenzyme F420 (R09192, EC 1.3.98.4). Catalysed by 5a,11a-dehydrotetracycline reductase: Daura_37940.

Reaction sequence 53
Step 1: Phenylacetic acid <=> Phenylacetyl-CoA. ATP + Phenylacetic acid + CoA <=> AMP + Diphosphate + Phenylacetyl-CoA (R02539, EC 6.2.1.30). Catalysed by phenylacetate-CoA ligase: paaF (Daura_20805).
Step 2: Phenylacetyl-CoA <=> 2-(1,2-Epoxy-1,2-dihydrophenyl)acetyl-CoA. Phenylacetyl-CoA + Oxygen + NADPH + H+ <=> 2-(1,2-Epoxy-1,2-dihydrophenyl)acetyl-CoA + H2O + NADP+ (R09838, EC 1.14.13.149). Catalysed by ring-1,2-phenylacetyl-CoA epoxidase subunit PaaA: paaA (Daura_00900); ring-1,2-phenylacetyl-CoA epoxidase subunit PaaB: paaB (Daura_00905); ring-1,2-phenylacetyl-CoA epoxidase subunit PaaC: paaC (Daura_00910); ring-1,2-phenylacetyl-CoA epoxidase subunit PaaD: paaJ (Daura_00915); ring-1,2-phenylacetyl-CoA epoxidase subunit PaaE: paaK (Daura_00920).
Step 3: 2-(1,2-Epoxy-1,2-dihydrophenyl)acetyl-CoA <=> 2-Oxepin-2(3H)-ylideneacetyl-CoA (R09837, EC 5.3.3.18). Catalysed by 2-(1,2-epoxy-1,2-dihydrophenyl)acetyl-CoA isomerase: Daura_03515.
Step 4: 2-Oxepin-2(3H)-ylideneacetyl-CoA <=> 3-Oxo-5,6-dehydrosuberyl-CoA semialdehyde. 2-Oxepin-2(3H)-ylideneacetyl-CoA + H2O <=> 3-Oxo-5,6-dehydrosuberyl-CoA semialdehyde (R09836, EC 3.3.2.12). Catalysed by oxepin-CoA hydrolase / 3-oxo-5,6-dehydrosuberyl-CoA semialdehyde dehydrogenase: paaZ (Daura_20815).
Step 5: 3-Oxo-5,6-dehydrosuberyl-CoA semialdehyde <=> 3-Oxo-5,6-dehydrosuberyl-CoA. 3-Oxo-5,6-dehydrosuberyl-CoA semialdehyde + NADP+ + H2O <=> 3-Oxo-5,6-dehydrosuberyl-CoA + NADPH + H+ (R09820, EC 1.2.1.91). Catalysed by oxepin-CoA hydrolase / 3-oxo-5,6-dehydrosuberyl-CoA semialdehyde dehydrogenase: paaZ.
Step 6: 3-Oxo-5,6-dehydrosuberyl-CoA <=> 5-Carboxy-2-pentenoyl-CoA. 3-Oxo-5,6-dehydrosuberyl-CoA + CoA <=> 5-Carboxy-2-pentenoyl-CoA + Acetyl-CoA (R09839, EC 2.3.1.223). Catalysed by 2-(1,2-epoxy-1,2-dihydrophenyl)acetyl-CoA isomerase: Daura_03515.
Step 7: 5-Carboxy-2-pentenoyl-CoA <=> (3S)-3-Hydroxyadipyl-CoA. 5-Carboxy-2-pentenoyl-CoA + H2O <=> (3S)-3-Hydroxyadipyl-CoA (R06942, EC 4.2.1.17). Catalysed by enoyl-CoA hydratase: Daura_07060; 3-hydroxyacyl-CoA dehydrogenase / enoyl-CoA hydratase / 3-hydroxybutyryl-CoA epimerase: Daura_26530, Daura_27630.
Step 8: (3S)-3-Hydroxyadipyl-CoA <=> 3-Oxoadipyl-CoA. (3S)-3-Hydroxyadipyl-CoA + NAD+ <=> 3-Oxoadipyl-CoA + NADH + H+ (R06941, EC 1.1.1.157, 1.1.1.35). Catalysed by 3-hydroxybutyryl-CoA dehydrogenase: Daura_06765, Daura_06845; 3-hydroxyacyl-CoA dehydrogenase / enoyl-CoA hydratase / 3-hydroxybutyryl-CoA epimerase: Daura_26530, Daura_27630.
Step 9: 3-Oxoadipyl-CoA <=> Succinyl-CoA. Succinyl-CoA + Acetyl-CoA <=> CoA + 3-Oxoadipyl-CoA (R00829, EC 2.3.1.16). Catalysed by acetyl-CoA acyltransferase: Daura_08775, Daura_27565.

Reaction sequence 54 (genes listed for only part of it)
Step 1: GTP <=> 2,5-Diamino-6-(5-phospho-D-ribosylamino)pyrimidin-4(3H)-one. GTP + 4 H2O <=> Formate + 2,5-Diamino-6-(5-phospho-D-ribosylamino)pyrimidin-4(3H)-one + 2 Orthophosphate (R00425, EC 3.5.4.25). Catalysed by GTP cyclohydrolase II: Daura_23810, Daura_33405; 3,4-dihydroxy 2-butanone 4-phosphate synthase / GTP cyclohydrolase II: Daura_40640.
Step 2: 2,5-Diamino-6-(5-phospho-D-ribosylamino)pyrimidin-4(3H)-one <=> 5-Amino-6-(5'-phosphoribosylamino)uracil. 2,5-Diamino-6-(5-phospho-D-ribosylamino)pyrimidin-4(3H)-one + H2O <=> 5-Amino-6-(5'-phosphoribosylamino)uracil + Ammonia (R03459, EC 3.5.4.26). Catalysed by diaminohydroxyphosphoribosylaminopyrimidine deaminase / 5-amino-6-(5-phosphoribosylamino)uracil reductase: ribD (Daura_40650).
Step 3: 5-Amino-6-(5'-phosphoribosylamino)uracil <=> 5-Amino-6-(5'-phospho-D-ribitylamino)uracil. 5-Amino-6-(5'-phospho-D-ribitylamino)uracil + NADP+ <=> 5-Amino-6-(5'-phosphoribosylamino)uracil + NADPH + H+ (R03458, EC 1.1.1.193). Catalysed by diaminohydroxyphosphoribosylaminopyrimidine deaminase / 5-amino-6-(5-phosphoribosylamino)uracil reductase: ribD.
Step 4: 5-Amino-6-(5'-phospho-D-ribitylamino)uracil <=> 5-Amino-6-(1-D-ribitylamino)uracil. Reaction R07280. No gene is listed for this step.
Step 5: New starting compound: D-Ribulose 5-phosphate <=> L-3,4-Dihydroxybutan-2-one 4-phosphate. D-Ribulose 5-phosphate <=> L-3,4-Dihydroxybutan-2-one 4-phosphate + Formate (R07281, EC 4.1.99.12). Catalysed by 3,4-dihydroxy 2-butanone 4-phosphate synthase / GTP cyclohydrolase II: Daura_40640.
Step 6: 5-Amino-6-(1-D-ribitylamino)uracil + L-3,4-Dihydroxybutan-2-one 4-phosphate <=> 6,7-Dimethyl-8-(D-ribityl)lumazine. 5-Amino-6-(1-D-ribitylamino)uracil + L-3,4-Dihydroxybutan-2-one 4-phosphate <=> 6,7-Dimethyl-8-(D-ribityl)lumazine + 2 H2O + Orthophosphate (R04457, EC 2.5.1.78). Catalysed by 6,7-dimethyl-8-ribityllumazine synthase: Daura_40635.

The pathway described above: Metabolic pathways - Dactylosporangium aurantiacum
KEGG pathway daur01100
